Other glycan degradation - Yersinia pestis Harbin 35 (biovar Medievalis)
KEGG pathway yph00511
Organism: Yersinia pestis Harbin 35 (biovar Medievalis) (Prokaryotes > Bacteria > Enterobacteria > Yersinia)
Genes are placed on KEGG's reference pathway by orthology. The organism may not use every step.
Class: Metabolism > Glycan biosynthesis and metabolism

Genes
* lacZ (YPC_1761): beta-galactosidase [K01190; EC 3.2.1.23]
